Threonine and Lysine Metabolism in an organism or community that the file does not name
Subsystem of E. coli iJR904 (bioasp/meneco-pp), a genome-scale metabolic model of an organism or community that the file does not name. It holds 10 reactions.
The model file names no subsystems; reactions are grouped by the subsystem or pathway that their identifiers have in BiGG, VMH, KEGG or MetaCyc, so a group may be only a fragment of its pathway.

1. L-2-amino-3-oxobutanoate decarboxylation (spontaneous), EC 1.1.1.381
   L-2-Amino-3-oxobutanoate + H+ => CO2 + Aminoacetone  (cytosol)

2. Aspartate kinase, EC 2.7.2.4
   asp-L + ATP C10H12N5O13P3 <=> ADP C10H12N5O10P2 + 4-Phospho-L-aspartate  (cytosol)

3. Diaminopimelate epimerase, EC 5.1.1.7
   26dap-LL <=> Meso-2,6-Diaminoheptanedioate  (cytosol)

4. Diaminopimelate decarboxylase, EC 4.1.1.20
   Meso-2,6-Diaminoheptanedioate + H+ => CO2 + lys-L  (cytosol)

5. Lysine decarboxylase, EC 4.1.1.18
   H+ + lys-L => CO2 + 1,5-Diaminopentane  (cytosol)

6. Dihydrodipicolinate reductase (NADPH), EC 1.3.1.26
   2,3-Dihydrodipicolinate + H+ + Nicotinamide adenine dinucleotide phosphate - reduced => Nicotinamide adenine dinucleotide phosphate + 2,3,4,5-Tetrahydrodipicolinate  (cytosol)

7. Tetrahydrodipicolinate succinylase, EC 2.3.1.117
   H2O + Succinyl-CoA + 2,3,4,5-Tetrahydrodipicolinate => N-Succinyl-2-L-amino-6-oxoheptanedioate + Coenzyme A  (cytosol)

8. Homoserine dehydrogenase (NADPH), EC 1.1.1.3
   hom-L + Nicotinamide adenine dinucleotide phosphate <=> H+ + Nicotinamide adenine dinucleotide phosphate - reduced + L-Aspartate 4-semialdehyde  (cytosol)

9. Homoserine kinase, EC 2.7.1.39
   ATP C10H12N5O13P3 + hom-L => ADP C10H12N5O10P2 + H+ + O-Phospho-L-homoserine  (cytosol)

10. Phospho-L-threonine phosphatase (periplasmic), EC 3.1.3
   H2O + L-Threonine O-3-phosphate => Phosphate + thr-L  (periplasm)